Pathway: Vitamin B6 metabolism - Actinomyces sp. HMT 175
KEGG pathway achn00750
Organism: Actinomyces sp. HMT 175 (Prokaryotes > Bacteria > Actinomycetota > Actinomyces)
Genes are placed on KEGG's reference pathway by orthology. The organism may not use every step.
Only part of this genome's gene assignments is listed here.
Class: Metabolism > Metabolism of cofactors and vitamins

Reactions
- 2-Oxo-3-hydroxy-4-phosphobutanoate <=> O-Phospho-4-hydroxy-L-threonine. O-Phospho-4-hydroxy-L-threonine + 2-Oxoglutarate <=> 2-Oxo-3-hydroxy-4-phosphobutanoate + L-Glutamate (R05085, EC 2.6.1.52). Catalysed by phosphoserine aminotransferase: serC (JJJ14_12400).
- D-Ribose 5-phosphate + D-Glyceraldehyde 3-phosphate + L-Glutamine => Pyridoxal phosphate. D-Ribose 5-phosphate + D-Glyceraldehyde 3-phosphate + L-Glutamine <=> Pyridoxal phosphate + L-Glutamate + 3 H2O + Orthophosphate (R10089, EC 4.3.3.6). Catalysed by pyridoxal 5'-phosphate synthase pdxS subunit: pdxS (JJJ14_06875); pyridoxal 5'-phosphate synthase pdxT subunit: pdxT (JJJ14_06865).
- Pyridoxal => Pyridoxal phosphate. ATP + Pyridoxal <=> ADP + Pyridoxal phosphate (R00174, EC 2.7.1.35). Catalysed by pyridoxine kinase: thiD (JJJ14_00195).
- Pyridoxine => Pyridoxine phosphate. ATP + Pyridoxine <=> ADP + Pyridoxine phosphate (R01909, EC 2.7.1.35). Catalysed by pyridoxine kinase: thiD.
- Pyridoxamine => Pyridoxamine phosphate. ATP + Pyridoxamine <=> ADP + Pyridoxamine phosphate (R02493, EC 2.7.1.35). Catalysed by pyridoxine kinase: thiD.

Modules complete in this genome
- Pyridoxal phosphate biosynthesis, R5P + glyceraldehyde-3P + glutamine => pyridoxal-P (M00916)
